One subsystem of Path2Models BMID000000140787, a genome-scale metabolic model of Dyadobacter fermentans (strain ATCC 700827 / DSM 18053 / NS114): 21 reactions and 47 genes.
The model assigns no subsystems; reactions are grouped by the KEGG pathway of their KEGG reaction, so a group may be only a fragment of its pathway. Arrows are two-way because the pipeline did not curate directions.

reaction | equation | compartment | EC | gene rule | PMID
D-fructose-1,6-bisphosphate D-glyceraldehyde-3-phosphate-lyase (glycerone-phosphate-forming) | D-fructofuranose 1,6-bisphosphate(4-) <-> D-glyceraldehyde 3-phosphate + glycerone phosphate | intracellular | 4.1.2.13 | Dfer_2688 or Dfer_5696 or MetaCyc_GI24_1711_MONOMER or MetaCyc_GI24_2695_MONOMER or MetaCyc_GI24_5748_MONOMER | -
D-glyceraldehyde-3-phosphate:NAD+ oxidoreductase (phosphorylating) | H(+) + NADH(2-) + 3-phosphonato-D-glyceroyl phosphate(4-) <-> D-glyceraldehyde 3-phosphate + NAD(+) + phosphate | intracellular | 1.2.1.12, 1.2.1.13, 1.2.1.59 | Dfer_1046 or MetaCyc_GI24_1051_MONOMER | -
D-glyceraldehyde-3-phosphate aldose-ketose-isomerase | glycerone phosphate <-> D-glyceraldehyde 3-phosphate | intracellular | 5.3.1.1 | Dfer_3869 or MetaCyc_GI24_3899_MONOMER | -
Sedoheptulose-7-phosphate:D-glyceraldehyde-3-phosphate glycolaldehyde transferase | sedoheptulose 7-phosphate(2-) + D-glyceraldehyde 3-phosphate <-> D-xylulose 5-phosphate(2-) + D-ribose 5-phosphate | intracellular | 2.2.1.1 | Dfer_2126 or Dfer_2127 or Dfer_2935 or Dfer_2936 or Dfer_5103 or Dfer_5105 or MetaCyc_GI24_2133_MONOMER or MetaCyc_GI24_2134_MONOMER or MetaCyc_GI24_2943_MONOMER or MetaCyc_GI24_2944_MONOMER or MetaCyc_GI24_3529_MONOMER or MetaCyc_GI24_3652_MONOMER or MetaCyc_GI24_5146_MONOMER or MetaCyc_GI24_5148_MONOMER | -
D-ribose-5-phosphate aldose-ketose-isomerase | D-ribulose 5-phosphate(2-) <-> D-ribose 5-phosphate | intracellular | 5.3.1.20, 5.3.1.6 | Dfer_2177 or Dfer_4874 or MetaCyc_GI24_2184_MONOMER | -
D-Ribulose-5-phosphate 3-epimerase | D-xylulose 5-phosphate(2-) <-> D-ribulose 5-phosphate(2-) | intracellular | 5.1.3.1 | Dfer_5109 or MetaCyc_GI24_5152_MONOMER | -
ATP:D-ribulose-5-phosphate 1-phosphotransferase | H(+) + D-ribulose 1,5-bisphosphate(4-) + ADP <-> D-ribulose 5-phosphate(2-) + ATP | intracellular | 2.7.1.19 | MetaCyc_GI24_4585_MONOMER | -
D-Fructose 6-phosphate:D-glyceraldehyde-3-phosphate glycolaldehyde transferase | D-xylulose 5-phosphate(2-) + D-erythrose 4-phosphate(2-) <-> D-glyceraldehyde 3-phosphate + beta-D-fructofuranose 6-phosphate(2-) | intracellular | 2.2.1.1 | Dfer_2126 or Dfer_2127 or Dfer_2935 or Dfer_2936 or Dfer_5103 or Dfer_5105 or MetaCyc_GI24_2133_MONOMER or MetaCyc_GI24_2134_MONOMER or MetaCyc_GI24_2943_MONOMER or MetaCyc_GI24_2944_MONOMER or MetaCyc_GI24_3529_MONOMER or MetaCyc_GI24_3652_MONOMER or MetaCyc_GI24_5146_MONOMER or MetaCyc_GI24_5148_MONOMER | -
D-glyceraldehyde-3-phosphate:NADP+ oxidoreductase (phosphorylating) | H(+) + 3-phosphonato-D-glyceroyl phosphate(4-) + NADPH <-> NADP(+) + D-glyceraldehyde 3-phosphate + phosphate | intracellular | 1.2.1.13, 1.2.1.59 | Dfer_1046 | -
(S)-Malate:NADP+ oxidoreductase(oxaloacetate-decarboxylating) | CO(2) + pyruvate + NADPH <-> NADP(+) + (S)-malate | intracellular | 1.1.1.38, 1.1.1.39, 1.1.1.40, 4.1.1.3 | Dfer_0248 or MetaCyc_GI24_4498_MONOMER or MetaCyc_GI24_5054_MONOMER or MetaCyc_GI24_249_MONOMER | -
(S)-malate:NAD+ oxidoreductase | H(+) + NADH(2-) + oxaloacetate <-> NAD(+) + (S)-malate | intracellular | 1.1.1.299, 1.1.1.37, 1.1.1.38 | Dfer_4459 or MetaCyc_GI24_4480_MONOMER | -
(S)-malate:NAD+ oxidoreductase (decarboxylating) | NAD(+) + (S)-malate <-> NADH(2-) + CO(2) + pyruvate | intracellular | 1.1.1.38, 1.1.1.39, 1.1.1.40, 4.1.1.3 | Dfer_0248 or MetaCyc_GI24_4498_MONOMER or MetaCyc_GI24_5054_MONOMER | -
phosphate:oxaloacetate carboxy-lyase (adding phosphate;phosphoenolpyruvate-forming) | H(+) + oxaloacetate + phosphate <-> CO(2) + H2O + phosphoenolpyruvate | intracellular | 4.1.1.31 | Dfer_3929 | -
3-phospho-D-glycerate carboxy-lyase (dimerizing; D-ribulose-1,5-bisphosphate-forming) | 2 H(+) + 2 3-phospho-D-glycerate <-> D-ribulose 1,5-bisphosphate(4-) + CO(2) + H2O | intracellular | 4.1.1.39 | Dfer_2138 | -
ATP:oxaloacetate carboxy-lyase (transphosphorylating;phosphoenolpyruvate-forming) | CO(2) + ADP + phosphoenolpyruvate <-> ATP + oxaloacetate | intracellular | 4.1.1.49 | Dfer_3929 | -
L-Aspartate:2-oxoglutarate aminotransferase | oxaloacetate + L-glutamate <-> 2-oxoglutarate + L-aspartate(1-) | intracellular | 2.6.1.1 | Dfer_3724 or Dfer_2723 | -
L-Alanine:2-oxoglutarate aminotransferase | pyruvate + L-glutamate <-> 2-oxoglutarate + L-alanine zwitterion | intracellular | 2.6.1.2 | Dfer_2723 or Dfer_0203 or Dfer_4962 or Dfer_3724 | -
(S)-malate:NADP+ oxidoreductase | H(+) + oxaloacetate + NADPH <-> NADP(+) + (S)-malate | intracellular | 1.1.1.299, 1.1.1.82 | Dfer_4459 or MetaCyc_GI24_4498_MONOMER or MetaCyc_GI24_5054_MONOMER | -
D-Fructose-1,6-bisphosphate 1-phosphohydrolase | H2O + D-fructofuranose 1,6-bisphosphate(4-) <-> beta-D-fructofuranose 6-phosphate(2-) + phosphate | intracellular | 3.1.3.11 | Dfer_4096 or Dfer_3102 or Dfer_4571 or MetaCyc_GI24_4130_MONOMER | -
Sedoheptulose 1,7-bisphosphate D-glyceraldehyde-3-phosphate-lyase | D-erythrose 4-phosphate(2-) + glycerone phosphate <-> sedoheptulose 1,7-bisphosphate(4-) | intracellular | 4.1.2.-, 4.1.2.13 | Dfer_2688 or Dfer_5696 | -
ATP:3-phospho-D-glycerate 1-phosphotransferase | 3-phosphonato-D-glyceroyl phosphate(4-) + ADP <-> 3-phospho-D-glycerate + ATP | intracellular | 2.7.2.3 | Dfer_2700 or MetaCyc_GI24_2707_MONOMER | -

Subsystem: Carbon fixation in photosynthetic organisms